Cardiolipin Biosynthesis CL(12:0/i-13:0/i-16:0/23:0) (SMP0267826)

Organism: Mus musculus
Category: Metabolite Pathway / Metabolic

Description
Cardiolipin (CL) is an important component of the inner mitochondrial membrane where it constitutes about 20% of the total lipid composition. It is essential for the optimal function of numerous enzymes that are involved in mitochondrial energy metabolism (Wikipedia). Cardiolipin biosynthesis occurs mainly in the mitochondria, but there also exists an alternative synthesis route for CDP-diacylglycerol that takes place in the endoplasmic reticulum. This second route may supplement this pathway. All membrane-localized enzymes are coloured dark green in the image. First, dihydroxyacetone phosphate (or glycerone phosphate) from glycolysis is used by the cytosolic enzyme glycerol-3-phosphate dehydrogenase [NAD(+)] to synthesize sn-glycerol 3-phosphate. Second, the mitochondrial outer membrane enzyme glycerol-3-phosphate acyltransferase esterifies an acyl-group to the sn-1 position of sn-glycerol 3-phosphate to form 1-acyl-sn-glycerol 3-phosphate (lysophosphatidic acid or LPA). Third, the enzyme 1-acyl-sn-glycerol-3-phosphate acyltransferase converts LPA into phosphatidic acid (PA or 1,2-diacyl-sn-glycerol 3-phosphate) by esterifying an acyl-group to the sn-2 position of the glycerol backbone. PA is then transferred to the inner mitochondrial membrane to continue cardiolipin synthesis. Fourth, magnesium-dependent phosphatidate cytidylyltransferase catalyzes the conversion of PA into CDP-diacylglycerol. Fifth, CDP-diacylglycerol--glycerol-3-phosphate 3-phosphatidyltransferase synthesizes phosphatidylglycerophosphate (PGP). Sixth, phosphatidylglycerophosphatase and protein-tyrosine phosphatase dephosphorylates PGP to form phosphatidylglycerol (PG). Last, cardiolipin synthase catalyzes the synthesis of cardiolipin by transferring a phosphatidyl group from a second CDP-diacylglycerol to PG. It requires a divalent metal cation cofactor.

References
PMID 3027100, PMID 3755721, PMID 3015943, PMID 1721057, PMID 16682971, PMID 16141072